One subsystem of AGORA2 Escherichia coli 2853500, a genome-scale metabolic model of Escherichia coli 2853500, version 2.01: 9 reactions and 19 genes.

1. N-acetylglutamate synthase, EC 2.3.1.1
   Acetyl-CoA + L-glutamate -> N-acetyl-L-glutamate(2-) + CoA + H+  (cytosol)
   Genes: 1116020.3.3457_1.peg

2. Acetylornithine deacetylase, reversible, EC 3.5.1.14, 3.5.1.16
   N(2)-acetyl-L-ornithine + H2O <-> Acetate + Ornithine  (cytosol)
   Genes: 1116020.3.1921_14.peg or 1116020.3.2092_10.peg or 1116020.3.3270_14.peg or 1116020.3.3271_14.peg or 1116020.3.3975_8.peg

3. Glycine Amidinotransferase, Cytosolic, EC 2.1.4.1
   L-arginine + Glycine <-> guanidinoacetic acid + Ornithine  (cytosol)
   Genes: WP_001389213.1 or EC2853500_RS22560 or EC2853500_RS18080 or EC2853500_RS02280

4. ornithine carbamoyltransferase, EC 2.1.3.3
   Carbamoyl phosphate + Ornithine <-> L-citrulline + H+ + phosphate  (cytosol)
   Genes: 1116020.3.4930_21.peg

5. Ornithine Decarboxylase, EC 4.1.1.17
   H+ + Ornithine -> CO2 + Putrescine  (cytosol)
   Genes: (WP_001712883.1 or EC2853500_RS06720 or EC2853500_RS19350) or (EC2853500_RS07395 or WP_001120707.1)

6. Spermidine Synthase, EC 2.5.1.16
   S-Adenosylmethioninamine + Putrescine -> 5-Methylthioadenosine + H+ + Spermidine  (cytosol)
   Genes: EC2853500_RS22030

7. N-acetyl-g-glutamyl-phosphate reductase, EC 1.2.1.38
   2-acetamido-5-oxopentanoate + NADP+ + phosphate <-> N-acetyl-L-gamma-glutamyl phosphate(3-) + H+ + NADPH  (cytosol)
   Genes: 1116020.3.4605_5.peg

8. L-Glutamate 5-Semialdehyde Dehydratase (Spontaneous)
   L-Glutamate 5-semialdehyde -> 1-Pyrroline-5-carboxylate + H2O + H+  (cytosol)

9. L-Glutamine:Pyruvate Aminotransferase, EC 2.6.1.15
   L-glutamine + Pyruvate -> 2-oxoglutaramate + L-alanine  (cytosol)
   Genes: WP_001387804.1

Subsystem: Urea cycle